KBase model GCF_001559115.1: Inorganic Ion Transport and Metabolism
Organism: Staphylococcus simulans
7 reactions and 17 genes.
The model file names no subsystems; reactions are grouped by the subsystem or pathway that their identifiers have in BiGG, VMH, KEGG or MetaCyc, so a group may be only a fragment of its pathway.

1. nitrite transport in via proton symport, reversible (rxn05625_c0)
   H+ [extracellular space] + Nitrite [extracellular space] ⇌ H+ [cytosol] + Nitrite [cytosol]
   Genes: (AL483_RS00740 and AL483_RS00320) or AL483_RS00385

2. Cadmium-translocating P-type ATPase (rxn05516_c0), EC 3.6.3.3, 3.6.3.46, 3.A.3.-.-
   H2O [cytosol] + ATP [cytosol] + Cd2+ [cytosol] → ADP [cytosol] + Phosphate [cytosol] + H+ [cytosol] + Cd2+ [extracellular space]
   Genes: AL483_RS01950 and AL483_RS01355 and AL483_RS10185 and AL483_RS10120 and AL483_RS02980

3. iron (II) transport via ABC system (rxn05555_c0)
   H2O [cytosol] + ATP [cytosol] + Fe2+ [extracellular space] → ADP [cytosol] + Phosphate [cytosol] + H+ [cytosol] + Fe2+ [cytosol]
   Genes: AL483_RS00295 and AL483_RS12265

4. phosphate-transporting ATPase (rxn05145_c0), EC 3.6.3.27, 3.A.1.7.-, 7.3.2.1
   H2O [cytosol] + ATP [cytosol] + Phosphate [extracellular space] ⇌ ADP [cytosol] + 2 Phosphate [cytosol] + H+ [cytosol]
   Genes: AL483_RS04775 and AL483_RS04785 and AL483_RS04770 and AL483_RS04780

5. zinc transport via ABC system (rxn05150_c0), EC 3.A.1.15.-, 7.2.2.s
   H2O [cytosol] + ATP [cytosol] + Zn2+ [extracellular space] → ADP [cytosol] + Phosphate [cytosol] + Zn2+ [cytosol] + H+ [cytosol]
   Genes: AL483_RS12540 and AL483_RS04040 and AL483_RS04045

6. ATP phosphohydrolase (ferric-ion-transporting) (rxn05195_c0), EC 3.6.3.30, 7.2.2.e
   H2O [cytosol] + ATP [cytosol] + fe3 [extracellular space] → ADP [cytosol] + Phosphate [cytosol] + H+ [cytosol] + fe3 [cytosol]

7. Mercury (Hg+2) ABC transporter (rxn10343_c0)
   H2O [cytosol] + ATP [cytosol] + Hg2+ [cytosol] → ADP [cytosol] + Phosphate [cytosol] + H+ [cytosol] + Hg2+ [extracellular space]
   Genes: AL483_RS01950 and AL483_RS01355 and AL483_RS10185 and AL483_RS10120 and AL483_RS02980